One subsystem of Path2Models BMID000000142551, a genome-scale metabolic model of Escherichia coli O104:H4 (strain 2009EL-2050): 25 reactions and 10 genes.
The model assigns no subsystems; reactions are grouped by the KEGG pathway of their KEGG reaction, so a group may be only a fragment of its pathway. Arrows are two-way because the pipeline did not curate directions.

- CoA + 3-oxohexanoyl-CoA ⇌ acetyl-CoA(4-) + butanoyl-CoA in the intracellular. butanoyl-CoA:acetyl-CoA C-butanoyltransferase (EC 2.3.1.155, 2.3.1.16, 2.3.1.9), encoded by O3M_05335 or O3M_07735. KEGG R01177.
- CoA + 3-oxooctanoyl-CoA ⇌ acetyl-CoA(4-) + hexanoyl-CoA in the intracellular. Hexanoyl-CoA:acetyl-CoA C-acyltransferase (EC 2.3.1.155, 2.3.1.16, 2.3.1.9), encoded by O3M_07735. KEGG R04747.
- CoA + 3-oxodecanoyl-CoA ⇌ acetyl-CoA(4-) + octanoyl-CoA(4-) in the intracellular. Octanoyl-CoA:acetyl-CoA C-acyltransferase (EC 2.3.1.155, 2.3.1.16, 2.3.1.9), encoded by O3M_07735. KEGG R03778.
- CoA + 3-oxolauroyl-CoA ⇌ acetyl-CoA(4-) + decanoyl-CoA in the intracellular. Decanoyl-CoA:acetyl-CoA C-acyltransferase (EC 2.3.1.155, 2.3.1.16, 2.3.1.9), encoded by O3M_07735. KEGG R04742.
- CoA + 3-oxotetradecanoyl-CoA ⇌ acetyl-CoA(4-) + lauroyl-CoA(4-) in the intracellular. Lauroyl-CoA:acetyl-CoA C-acyltransferase (EC 2.3.1.155, 2.3.1.16, 2.3.1.9), encoded by O3M_07735. KEGG R03858.
- CoA + 3-oxopalmitoyl-CoA(4-) ⇌ acetyl-CoA(4-) + myristoyl-CoA(4-) in the intracellular. myristoyl-CoA:acetylCoA C-myristoyltransferase (EC 2.3.1.155, 2.3.1.16, 2.3.1.9), encoded by O3M_07735. KEGG R03991.
- H(+) + NADPH + trans-tetradec-2-enoyl-CoA ⇌ myristoyl-CoA(4-) + NADP(+) in the intracellular. trans-Tetradec-2-enoyl-CoA reductase (EC 1.3.1.38, 1.3.1.8), encoded by O3M_20255. KEGG R03989.
- H(+) + (E)-hexadec-2-enoyl-CoA + NADPH ⇌ NADP(+) + palmitoyl-CoA in the intracellular. hexadecanoyl-CoA:NADP+ trans-2-oxidoreductase (EC 1.3.1.38, 1.3.1.8), encoded by O3M_20255. KEGG R01278.
- H(+) + NADPH + trans-dodec-2-enoyl-CoA(4-) ⇌ lauroyl-CoA(4-) + NADP(+) in the intracellular. trans-Dodec-2-enoyl-CoA reductase (EC 1.3.1.38, 1.3.1.8), encoded by O3M_20255. KEGG R03856.
- H(+) + trans-dec-2-enoyl-CoA + NADPH ⇌ decanoyl-CoA + NADP(+) in the intracellular. trans-Dec-2-enoyl-CoA reductase (EC 1.3.1.38, 1.3.1.8), encoded by O3M_20255. KEGG R04753.
- H(+) + NADPH + trans-oct-2-enoyl-CoA ⇌ octanoyl-CoA(4-) + NADP(+) in the intracellular. trans-Oct-2-enoyl-CoA reductase (EC 1.3.1.38, 1.3.1.8), encoded by O3M_20255. KEGG R03776.
- H(+) + NADPH + trans-hex-2-enoyl-CoA ⇌ NADP(+) + hexanoyl-CoA in the intracellular. trans-Hex-2-enoyl-CoA reductase (EC 1.3.1.38, 1.3.1.8), encoded by O3M_20255. KEGG R06985.
- H2O + palmitoyl-CoA ⇌ H(+) + palmitate + CoA in the intracellular. Palmitoyl-CoA hydrolase (EC 3.1.2.2, 3.1.2.22), encoded by O3M_14360 or O3M_19205 or O3M_18995 or O3M_10895. KEGG R01274.
- H(+) + NADH(2-) + 3-oxohexanoyl-CoA ⇌ (S)-3-hydroxyhexanoyl-CoA + NAD(+) in the intracellular. (S)-hydroxyhexanoyl-CoA:NAD+ oxidoreductase (EC 1.1.1.211, 1.1.1.35), encoded by O3M_07740 or O3M_24555. KEGG R04748.
- H2O + trans-hex-2-enoyl-CoA ⇌ (S)-3-hydroxyhexanoyl-CoA in the intracellular. (S)-Hydroxyhexanoyl-CoA hydro-lyase (EC 4.2.1.-, 4.2.1.17, 4.2.1.74), encoded by O3M_07740 or O3M_13480 or O3M_24555. KEGG R04749.
- H(+) + NADH(2-) + 3-oxooctanoyl-CoA ⇌ (S)-3-hydroxyoctanoyl-CoA + NAD(+) in the intracellular. (S)-hydroxyoctanoyl-CoA:NAD+ oxidoreductase (EC 1.1.1.211, 1.1.1.35), encoded by O3M_07740 or O3M_24555. KEGG R04745.
- H2O + trans-oct-2-enoyl-CoA ⇌ (S)-3-hydroxyoctanoyl-CoA in the intracellular. (S)-Hydroxyoctanoyl-CoA hydro-lyase (EC 4.2.1.17, 4.2.1.74), encoded by O3M_07740 or O3M_13480 or O3M_24555. KEGG R04746.
- H(+) + NADH(2-) + 3-oxodecanoyl-CoA ⇌ (S)-3-hydroxydecanoyl-CoA + NAD(+) in the intracellular. (S)-hydroxydecanoyl-CoA:NAD+ oxidoreductase (EC 1.1.1.211, 1.1.1.35), encoded by O3M_07740 or O3M_24555. KEGG R04743.
- H2O + trans-dec-2-enoyl-CoA ⇌ (S)-3-hydroxydecanoyl-CoA in the intracellular. (S)-Hydroxydecanoyl-CoA hydro-lyase (EC 4.2.1.17, 4.2.1.74), encoded by O3M_07740 or O3M_13480 or O3M_24555. KEGG R04744.
- H(+) + NADH(2-) + 3-oxolauroyl-CoA ⇌ (S)-3-hydroxylauroyl-CoA + NAD(+) in the intracellular. (S)-3-hydroxydodecanoyl-CoA:NAD+ oxidoreductase (EC 1.1.1.211, 1.1.1.35), encoded by O3M_07740 or O3M_24555. KEGG R04741.
- H2O + trans-dodec-2-enoyl-CoA(4-) ⇌ (S)-3-hydroxylauroyl-CoA in the intracellular. (S)-3-Hydroxydodecanoyl-CoA hydro-lyase (EC 4.2.1.17, 4.2.1.74), encoded by O3M_07740 or O3M_13480 or O3M_24555. KEGG R04170.
- H(+) + NADH(2-) + 3-oxotetradecanoyl-CoA ⇌ (S)-3-hydroxytetradecanoyl-CoA + NAD(+) in the intracellular. (S)-3-Hydroxytetradecanoyl-CoA:NAD+ oxidoreductase (EC 1.1.1.211, 1.1.1.35), encoded by O3M_07740 or O3M_24555. KEGG R04739.
- H2O + trans-tetradec-2-enoyl-CoA ⇌ (S)-3-hydroxytetradecanoyl-CoA in the intracellular. (S)-3-Hydroxytetradecanoyl-CoA hydro-lyase (EC 4.2.1.17, 4.2.1.74), encoded by O3M_07740 or O3M_13480 or O3M_24555. KEGG R04740.
- H(+) + NADH(2-) + 3-oxopalmitoyl-CoA(4-) ⇌ NAD(+) + (S)-3-hydroxypalmitoyl-CoA in the intracellular. (S)-3-Hydroxyhexadecanoyl-CoA:NAD+ oxidoreductase (EC 1.1.1.211, 1.1.1.35), encoded by O3M_07740 or O3M_24555. KEGG R04737.
- H2O + (E)-hexadec-2-enoyl-CoA ⇌ (S)-3-hydroxypalmitoyl-CoA in the intracellular. (S)-3-Hydroxyhexadecanoyl-CoA hydro-lyase (EC 4.2.1.17, 4.2.1.74), encoded by O3M_07740 or O3M_13480 or O3M_24555. KEGG R04738.

Subsystem: Fatty acid elongation